One subsystem of 1019.50 (emmamglass/Bacterial_Pathogens_GENRE_Database), a genome-scale metabolic model of Capnocytophaga sputigena: 23 reactions and 33 genes.
The model file names no subsystems; reactions are grouped by the subsystem or pathway that their identifiers have in BiGG, VMH, KEGG or MetaCyc, so a group may be only a fragment of its pathway.
Identifiers like cspu:CGC55_02020 are KEGG genes, often of other species, which seem to stand in for this genome's matching genes.

reaction | equation | compartment | EC | gene rule | PMID
UDP-N-acetylmuramate:NADP+ oxidoreductase | NADP + UDP-MurNAc <-> NADPH + H+ + UDP-N-acetylglucosamine enolpyruvate | cytosol | 1.1.1.158, 1.3.1.98 | cspu:CGC55_02020 | -
UDP-N-acetylmuramate:NADP+ oxidoreductase | NAD + UDP-MurNAc <-> NADH + H+ + UDP-N-acetylglucosamine enolpyruvate | cytosol | 1.1.1.158, 1.3.1.98 | cspu:CGC55_02020 | -
chitobiose N-acetylglucosaminohydrolase | Chitobiose + H2O <-> 2 N-Acetyl-beta-D-glucosamine | cytosol | 3.2.1.52 | cspu:CGC55_10695 or cspu:CGC55_02150 or ecog:FIV45_17100 or alus:STSP2_03116 or aswu:HUW51_05890 or pth:PTH_2281 or cspu:CGC55_04020 or cspu:CGC55_05845 or gdj:Gdia_1396 or fls:GLV81_17580 or cspu:CGC55_04850 | -
N-acetyl-D-glucosamine 2-epimerase | N-Acetyl-beta-D-glucosamine <-> N-Acetyl-D-mannosamine | cytosol | 5.1.3.8 | cspu:CGC55_13475 | -
N-Acetylneuraminate pyruvate-lyase (N-acetyl-D-mannosamine-forming) | 5-acetamido-3,5-dideoxy-D-glycero-beta-D-galacto-non-2-ulopyranosonate <-> N-Acetyl-D-mannosamine + Pyruvate | cytosol | 4.1.3.3 | cspu:CGC55_13490 | -
Chitin Amidohydrolase | Chitin + H2O <-> Acetate + Chitosan + H+ | cytosol | 3.5.1.41 | btk:BT9727_1808 | -
Atp:D-Glucosamine 6-Phosphotransferase | GLUM + ATP <-> D-Glucosamine phosphate + ADP + H+ | cytosol | 2.7.1.1, 2.7.1.8 | chrz:CO230_10410 | -
D-Glucosamine-6-Phosphate Aminohydrolase (Ketol Isomerizing) | H2O + D-Glucosamine phosphate <-> NH3 + 6-O-phosphonato-beta-D-fructofuranose | cytosol | 3.5.99.6 | cspu:CGC55_06210 | -
Glucosamine-1-Phosphate N-Acetyltransferase | D-Glucosamine1-phosphate + Acetyl-CoA -> CoA + H+ + N-Acetyl-D-glucosamine1-phosphate | cytosol | 2.3.1.157 | vin:AKJ08_2529 | -
Udp-N-Acetylglucosamine Diphosphorylase | N-Acetyl-D-glucosamine1-phosphate + UTP <-> PPi + UDP-N-acetylglucosamine | cytosol | 2.7.7.23 | vin:AKJ08_2529 | -
Udp-N-Acetylglucosamine Hydro-Lyase (Inverting; Udp-2-Acetamido-2,6-Dideoxy-Beta-L-Arabino-Hexos-4-Ulose-Forming) | UDP-N-acetylglucosamine -> UDP-2-acetamido-2,6-dideoxy-beta-L-arabino-4-hexulose + H2O | cytosol | 4.2.1.115 | coc:Coch_1109 | -
UDP-N-acetyl-D-glucosamine 2-epimerase | UDP-N-acetylglucosamine <-> UDP-N-acetyl-D-mannosamine | cytosol | 5.1.3.14 | xdo:XDD1_0162 | -
UDP-N-acetyl-D-glucosamine:NAD+ 6-oxidoreductase | H2O + 2 NAD + UDP-N-acetylglucosamine <-> UDP-N-acetyl-D-glucosaminouronate + 2 NADH + 3 H+ | cytosol | 1.1.1.136 | hsc:HVS_10085 | -
Phosphoenolpyruvate:Udp-N-Acetyl-D-Glucosamine 1-Carboxyvinyl-Transferase | UDP-N-acetylglucosamine + Phosphoenolpyruvate -> UDP-N-acetylglucosamine enolpyruvate + Phosphate | cytosol | 2.5.1.7 | cspu:CGC55_02870 | -
[1,4-(N-Acetyl-beta-D-glucosaminyl)]n glycanohydrolase | H2O <-> N-Acetyl-D-glucosaminide | cytosol | 3.2.1.14 | roc:HF520_08005 | -
[1,4-(N-Acetyl-beta-D-glucosaminyl)]n glycanohydrolase | H2O -> N-Acetyl-beta-D-glucosamine | cytosol | 3.2.1.14 | roc:HF520_08005 | -
rxn02974 | CDP-4-dehydro-3,6-dideoxy-D-glucose + NADPH + H+ <-> CDPparatose + NADP | cytosol | 1.-.-.-, 1.1.1.342 | apoc:APORC_0917 or pmx:PERMA_1994 | -
alpha-L-arabinan arabinofuranohydrolase | H2O -> alpha-L-Arabinose | cytosol | 3.2.1.55 | bun:Bun01g_04010 | -
CDP-4-dehydro-3,6-dideoxy-D-glucose:NAD+ 3-oxydoreductase | CDP-4-dehydro-3,6-dideoxy-D-glucose + H2O + NAD <-> CDP-4-dehydro-6-deoxy-D-glucose + NADH + H+ | cytosol | 1.17.1.1 | sdl:Sdel_1788 or chri:DK842_08150 or capn:CBG49_03895 or capn:CBG49_03875 | -
CDP-4-dehydro-3,6-dideoxy-D-glucose:NADP+ 3-oxydoreductase | H2O + NADP + CDP-4-dehydro-3,6-dideoxy-D-glucose <-> NADPH + H+ + CDP-4-dehydro-6-deoxy-D-glucose | cytosol | 1.17.1.1 | sdl:Sdel_1788 or chri:DK842_08150 or capn:CBG49_03895 or capn:CBG49_03875 | -
rxn04703 | UDP-N-acetyl-D-galactosamine + H2O + 2 NAD <-> UDP-N-acetyl-D-galactosaminuronic acid + 2 NADH + 3 H+ | cytosol | 1.1.1.- | cspu:CGC55_10725 | -
Udp-4-Deoxy-4-Formamido-L-Arabinose:Undecaprenyl-Phosphate 4-Deoxy-4-Formamido-L-Arabinosyltransferase | UDP-L-Ara4FN + H+ + Undecaprenylphosphate <-> Undecaprenyl phosphate alpha-L-Ara4FN + UDP | cytosol | 2.4.2.-, 2.7.8.30 | dbr:Deba_2097 | -
CDPglucose 4,6-hydro-lyase | CDP-glucose -> CDP-4-dehydro-6-deoxy-D-glucose + H2O | cytosol | 4.2.1.45 | coc:Coch_0709 | -

Genes: cspu:CGC55_02020, cspu:CGC55_10695, cspu:CGC55_02150, ecog:FIV45_17100, alus:STSP2_03116, aswu:HUW51_05890, pth:PTH_2281, cspu:CGC55_04020, cspu:CGC55_05845, gdj:Gdia_1396, fls:GLV81_17580, cspu:CGC55_04850, coc:Coch_1109, btk:BT9727_1808, cspu:CGC55_13490, chrz:CO230_10410, vin:AKJ08_2529, roc:HF520_08005, apoc:APORC_0917, pmx:PERMA_1994, bun:Bun01g_04010, sdl:Sdel_1788, chri:DK842_08150, capn:CBG49_03895, capn:CBG49_03875, xdo:XDD1_0162, hsc:HVS_10085, cspu:CGC55_10725, cspu:CGC55_02870, dbr:Deba_2097, cspu:CGC55_13475, coc:Coch_0709, cspu:CGC55_06210

Subsystem: Amino sugar and nucleotide sugar metabolism